Ubiquinone and other terpenoid-quinone biosynthesis in Megamonas hypermegale ART12/1
Subsystem of 657316.3 (emmamglass/Bacterial_Pathogens_GENRE_Database), a genome-scale metabolic model of Megamonas hypermegale ART12/1. It holds 18 reactions and 19 genes.
The model file names no subsystems; reactions are grouped by the subsystem or pathway that their identifiers have in BiGG, VMH, KEGG or MetaCyc, so a group may be only a fragment of its pathway.
Identifiers like mhg:MHY_27650 are KEGG genes, often of other species, which seem to stand in for this genome's matching genes.

reaction | equation | compartment | EC | gene rule | PMID
R08588 | Dehypoxanthine futalosine -> Cyclic de-hypoxanthine futalosine + 2 H+ | cytosol | 1.21.-.- | mhg:MHY_27650 or tid:Thein_1033 or afw:Anae109_4207 | -
R07501 | 2-Methyl-6-phytylquinol + S-Adenosyl-L-methionine -> 2,3-Dimethyl-5-phytylquinol + S-Adenosyl-homocysteine + H+ | cytosol | 2.1.1.-, 2.1.1.295 | scar:DWB96_02690 | -
R08774 | 2-Polyprenyl-6-methoxy-1,4-benzoquinone + S-Adenosyl-L-methionine <-> 2-Polyprenyl-3-methyl-6-methoxy-1,4-benzoquinone + S-Adenosyl-homocysteine + H+ | cytosol | 2.1.1.201 | sap:Sulac_2345 | -
S-Adenosyl-L-Methione:Demethylmenaquinone Methyltransferase | 2dmmq7 + S-Adenosyl-L-methionine <-> S-Adenosyl-homocysteine + H+ + mql7 | cytosol | 2.1.1.163 | sap:Sulac_2345 | -
S-adenosyl-L-methione:demethylmenaquinol methyltransferase | Demethylmenaquinol + S-Adenosyl-L-methionine <-> S-Adenosyl-homocysteine + H+ + Menaquinol | cytosol | 2.1.1.163 | sap:Sulac_2345 | -
Nadh:Menaquinone Oxidoreductase | mql7 + NADH + H+ <-> Menaquinol + NAD | cytosol | 1.6.5.2 | dat:HRM2_16600 or nth:Nther_0880 | -
4-hydroxy-3-polyprenylbenzoate carboxy-lyase | 2-Polyprenylphenol + CO2 <-> 4-Hydroxy-3-polyprenylbenzoate + H+ | cytosol | 4.1.1.- | mhg:MHY_18010 or mfun:GXM21_03380 or mfun:GXM21_02965 | -
Polyisopentenylpyrolinate:4-hydroxybenzoate nonaprenyltransferase | Polyprenyl diphosphate + 4-Hydroxybenzoate <-> PPi + H+ + 4-Hydroxy-3-polyprenylbenzoate | cytosol | 2.5.1.-, 2.5.1.39 | mfun:GXM21_02960 | -
Tyrosine Transaminase | 2-Oxoglutarate + L-Tyrosine <-> p-hydroxyphenylpyruvate + L-Glutamate | cytosol | 2.6.1.1, 2.6.1.5, 2.6.1.57 | mdv:C5Q96_00430 or mfun:GXM21_09470 or mhg:MHY_07170 or mfun:GXM21_03930 | -
RXN-2562 | delta-Tocopherol + S-Adenosyl-L-methionine -> beta-Tocopherol + S-Adenosyl-homocysteine + H+ | cytosol | 2.1.1.95 | cyh:Cyan8802_0335 | -
S-adenosyl-L-methionine:gamma-tocopherol 5-O-methyltransferase | gamma-Tocopherol + S-Adenosyl-L-methionine -> Vitamin E + S-Adenosyl-homocysteine + H+ | cytosol | 2.1.1.95 | cyh:Cyan8802_0335 | -
rxn03397_c | 2-Octaprenyl-6-methoxy-1,4-benzoquinone + S-Adenosyl-L-methionine -> 2-Octaprenyl-3-methyl-6-methoxy-1,4-benzoquinone + S-Adenosyl-homocysteine + H+ | cytosol | 2.1.1.201 | sap:Sulac_2345 | -
rxn04674 | Demethylphylloquinone + S-Adenosyl-L-methionine -> S-Adenosyl-homocysteine + H+ + Vitamin K1 | cytosol | 2.1.1.163 | sap:Sulac_2345 | -
Nadh:Phylloquinone Oxidoreductase | Vitamin K1 + AH2 <-> Phytonadiol + A | cytosol | 1.6.5.2 | dat:HRM2_16600 or nth:Nther_0880 | -
4-Hydroxybenzoyl-CoA hydrolase | 4-Hydroxybenzoyl-CoA + H2O -> CoA + H+ + 4-Hydroxybenzoate | cytosol | 3.1.2.23 | emo:DM558_14475 | -
All-Trans-Octaprenyl-Diphosphate:4-Hydroxybenzoate 3-Octaprenyltransferase | Farnesylfarnesylgeraniol + 4-Hydroxybenzoate -> PPi + H+ + 3-Octaprenyl-4-hydroxybenzoate | cytosol | 2.5.1.-, 2.5.1.39 | mfun:GXM21_02960 | -
Sephchc Synthase | Isochorismate + 2-Oxoglutarate + H+ -> CO2 + 2-Succinyl-5-enolpyruvyl-6-hydroxy-3-cyclohexene-1-carboxylate | cytosol | 2.2.1.9 | tpi:TREPR_2540 | -
5-Enolpyruvoyl-6-Hydroxy-2-Succinylcyclohex-3-Ene-1-Carboxylate Pyruvate-Lyase [(1R,6R)-6-Hydroxy-2-Succinylcyclohexa-2,4-Diene-1-Carboxylate-Forming] | 2-Succinyl-5-enolpyruvyl-6-hydroxy-3-cyclohexene-1-carboxylate -> SHCHC + Pyruvate | cytosol | 4.2.99.20 | esi:Exig_0626 | -